Cardiolipin Biosynthesis CL(i-15:0/i-20:0/i-22:0/i-22:0) (PW502793)

Organism: Homo sapiens
Category: Metabolic

Summary
Cardiolipin (CL) is an important component of the inner mitochondrial membrane where it constitutes about 20% of the total lipid composition. It is essential for the optimal function of numerous enzymes that are involved in mitochondrial energy metabolism (Wikipedia). Cardiolipin biosynthesis occurs mainly in the mitochondria, but there also exists an alternative synthesis route for CDP-diacylglycerol that takes place in the endoplasmic reticulum. This second route may supplement this pathway. All membrane-localized enzymes are coloured dark green in the image. First, dihydroxyacetone phosphate (or glycerone phosphate) from glycolysis is used by the cytosolic enzyme glycerol-3-phosphate dehydrogenase [NAD(+)] to synthesize sn-glycerol 3-phosphate. Second, the mitochondrial outer membrane enzyme glycerol-3-phosphate acyltransferase esterifies an acyl-group to the sn-1 position of sn-glycerol 3-phosphate to form 1-acyl-sn-glycerol 3-phosphate (lysophosphatidic acid or LPA). Third, the enzyme 1-acyl-sn-glycerol-3-phosphate acyltransferase converts LPA into phosphatidic acid (PA or 1,2-diacyl-sn-glycerol 3-phosphate) by esterifying an acyl-group to the sn-2 position of the glycerol backbone. PA is then transferred to the inner mitochondrial membrane to continue cardiolipin synthesis. Fourth, magnesium-dependent phosphatidate cytidylyltransferase catalyzes the conversion of PA into CDP-diacylglycerol. Fifth, CDP-diacylglycerol--glycerol-3-phosphate 3-phosphatidyltransferase synthesizes phosphatidylglycerophosphate (PGP). Sixth, phosphatidylglycerophosphatase and protein-tyrosine phosphatase dephosphorylates PGP to form phosphatidylglycerol (PG). Last, cardiolipin synthase catalyzes the synthesis of cardiolipin by transferring a phosphatidyl group from a second CDP-diacylglycerol to PG. It requires a divalent metal cation cofactor.

Reactions among these elements
1. Dihydroxyacetone phosphate + NADH => Glycerol 3-phosphate + NAD; enzyme: Glycerol-3-phosphate dehydrogenase [NAD(+)], cytoplasmic (GPD1)
2. Isopentadecanoyl-CoA + Glycerol 3-phosphate => Coenzyme A + LysoPA(i-15:0/0:0); enzyme: Glycerol-3-phosphate acyltransferase

Proteins
Glycerol-3-phosphate dehydrogenase [NAD(+)], cytoplasmic (GPD1, P21695); 1-Acyl-sn-glycerol-3-phosphate acyltransferase epsilon (AGPAT5, Q9NUQ2); Phosphatidate cytidylyltransferase 2 (CDS2, O95674); CDP-diacylglycerol--glycerol-3-phosphate 3-phosphatidyltransferase, mitochondrial (PGS1, Q32NB8); Phosphatidylglycerophosphatase and protein-tyrosine phosphatase 1 (PTPMT1, Q8WUK0); Cardiolipin synthase (CRLS1, Q9UJA2); Glycerol-3-phosphate acyltransferase

Genes in the diagram
GPAM

Metabolites
CDP-DG(i-15:0/i-20:0); CDP-DG(i-22:0/i-22:0); Coenzyme A; Cytidine monophosphate; Cytidine triphosphate; Dihydroxyacetone phosphate; Glycerol 3-phosphate; Hydrogen Ion; Isoeicosanoyl-CoA; Isopentadecanoyl-CoA; LysoPA(i-15:0/0:0); NAD; NADH; PG(16:0/16:0); Phosphate; Pyrophosphate; Water

References
PMID 16678169, PMID 21173190, PMID 22409430